heterolactic fermentation in Haemophilus parainfluenzae ATCC 33392
Subsystem of Generated by homology with MetaCyc database (JunGeng/Microbiota-D3), a genome-scale metabolic model of Haemophilus parainfluenzae ATCC 33392. It holds 11 reactions and 11 genes.

1. 2,3-bisphosphoglycerate-dependent phosphoglycerate mutase (RXN-15513), EC 5.4.2.11
   2-phospho-D-glycerate ⇌ 3-phospho-D-glycerate  (system)
   Genes: I6H57_RS08630

2. phosphoglycerate kinase;3-phosphoglycerate kinase (PHOSGLYPHOS-RXN), EC 2.7.2.3
   ATP + 3-phospho-D-glycerate ⇌ ADP + 3-phospho-D-glyceroyl-phosphate  (system)
   Genes: pgk

3. glyceraldehyde-3-phosphate dehydrogenase;NAD-dependent glyceraldehyde-3-phosphate dehydrogenase;NAD+-dependent glyceraldehyde-3-phosphate dehydrogenase;glyceraldehyde 3-phosphate dehydrogenase (GAPOXNPHOSPHN-RXN), EC 1.2.1.12
   D-glyceraldehyde 3-phosphate + NAD+ + phosphate ⇌ 3-phospho-D-glyceroyl-phosphate + NADH + H+  (system)
   Genes: gap

4. glucose-6-phosphate dehydrogenase;glucose-6-phosphate 1-dehydrogenase;NADP+-dependent glucose-6-phosphate dehydrogenase (GLU6PDEHYDROG-RXN), EC 1.1.1.49
   D-glucose-6-phosphate + NADP+ → 6-phospho D-glucono-1,5-lactone + NADPH + H+  (system)
   Genes: zwf

5. 6-phosphogluconolactonase (6PGLUCONOLACT-RXN), EC 3.1.1.31
   6-phospho D-glucono-1,5-lactone + H2O → D-gluconate 6-phosphate + H+  (system)
   Genes: pgl

6. fructokinase;ATP:D-fructose 6-phosphotransferase;manno(fructo)kinase (FRUCTOKINASE-RXN), EC 2.7.1.4
   ATP + beta-D-fructofuranose → ADP + beta-D-fructofuranose 6-phosphate + H+  (system)
   Genes: cscK

7. phosphohexose isomerase;phosphoglucose isomerase;glucose-6-phosphate isomerase;Glucose-6-phosphate isomerase;glucose 6-phosphate isomerase (PGLUCISOM-RXN), EC 5.3.1.9
   D-glucose-6-phosphate ⇌ beta-D-fructofuranose 6-phosphate  (system)
   Genes: pgi

8. enolase;phosphoglycerate enolase;phosphopyruvate hydratase (2PGADEHYDRAT-RXN), EC 4.2.1.11
   2-phospho-D-glycerate ⇌ phosphoenolpyruvate + H2O  (system)
   Genes: eno

9. pyruvate kinase (PEPDEPHOS-RXN), EC 2.7.1.40
   ADP + phosphoenolpyruvate + H+ → ATP + pyruvate  (system)
   Genes: pyk

10. ribulose-phosphate 3-epimerase;ribulose phosphate 3-epimerase;pentose-5-phosphate 3-epimerase (RIBULP3EPIM-RXN), EC 5.1.3.1
   D-ribulose 5-phosphate ⇌ D-xylulose 5-phosphate  (system)
   Genes: rpe

11. phosphate acetyltransferase;phosphotransacetylase (PHOSACETYLTRANS-RXN), EC 2.3.1.8
   acetyl-CoA + phosphate ⇌ acetyl phosphate + coenzyme A  (system)
   Genes: WP_005696206.1